One subsystem of AGORA2 Staphylococcus epidermidis W23144, a genome-scale metabolic model of Staphylococcus epidermidis W23144, version 2.01: 6 reactions and 7 genes.

1. 4-Hydroxy-L-threonine synthase, EC 4.2.3.1
   H2O + O-Phospho-4-hydroxy-L-threonine => 4-Hydroxy-L-threonine + phosphate  (cytosol)
   Genes: WP_002446349.1 or HMPREF0791_RS08520
   MetaNetX MNXR239

2. Erythrose 4-phosphate dehydrogenase, EC 1.2.1.72
   D-Erythrose 4-phosphate + H2O + NAD+ <=> 4-Phospho-D-erythronate + 2 H+ + NADH  (cytosol)
   Genes: HMPREF0791_RS10720
   MetaNetX MNXR1822

3. Pyridoxine biosynthesis glutamine amidotransferase, EC 2.4.2.-
   Glyceraldehyde 3-phosphate + L-glutamine + D-ribulose 5-phosphate(2-) => L-glutamate + 3 H2O + H+ + phosphate + Pyridoxal 5-phosphate  (cytosol)
   Genes: HMPREF0791_RS12100 or HMPREF0791_RS12105
   MetaNetX MNXR79873

4. Pyridoxamine Kinase, EC 2.7.1.35
   ATP + Pyridoxamine => ADP + H+ + Pyridoxamine 5-phosphate  (cytosol)
   Genes: HMPREF0791_RS08515 or WP_002446350.1
   Rhea 25107; KEGG R02493; MetaNetX MNXR103357

5. Pyridoxal Kinase, EC 2.7.1.35
   ATP + Pyridoxal => ADP + H+ + Pyridoxal 5-phosphate  (cytosol)
   Genes: WP_002446350.1 or HMPREF0791_RS08515
   Rhea 10227; KEGG R00174; MetaNetX MNXR103361

6. Pyridoxine Kinase, EC 2.7.1.35
   ATP + Pyridoxine => ADP + H+ + Pyridoxine 5-phosphate  (cytosol)
   Genes: HMPREF0791_RS08515 or WP_002446350.1
   Rhea 25111; KEGG R01909; MetaNetX MNXR103362

Genes: WP_002446349.1, HMPREF0791_RS08520, HMPREF0791_RS10720, HMPREF0791_RS12100, HMPREF0791_RS12105, HMPREF0791_RS08515, WP_002446350.1

Subsystem: Vitamin B6 metabolism